bin5.fa_assembly.RAST.mdl (vicru93/Community-scale-metabolic-modelling-in-AD): One carbon pool by folate
Organism: an organism or community that the file does not name
6 reactions and 12 genes.
The model file names no subsystems; reactions are grouped by the subsystem or pathway that their identifiers have in BiGG, VMH, KEGG or MetaCyc, so a group may be only a fragment of its pathway.

1. 5,10-methylenetetrahydrofolate:NADP+ oxidoreductase (rxn00907_c0), EC 1.5.1.5
   NADP + 5-10-Methylenetetrahydrofolate <-> NADPH + 5-10-Methenyltetrahydrofolate  (cytosol)
   Genes: bin5.fa_assembly.RAST.CDS.299

2. 5,10-Methenyltetrahydrofolate 5-hydrolase(decyclizing) (rxn01211_c0), EC 3.5.4.9
   H2O + 5-10-Methenyltetrahydrofolate <-> H+ + 10-Formyltetrahydrofolate  (cytosol)
   Genes: bin5.fa_assembly.RAST.CDS.299

3. 5-Formiminotetrahydrofolate ammonia-lyase (cyclizing) (rxn01654_c0), EC 4.3.1.4
   NH3 + 5-10-Methenyltetrahydrofolate -> 2 H+ + 5-Formiminotetrahydrofolate  (cytosol)
   Genes: bin5.fa_assembly.RAST.CDS.104

4. S-Aminomethyldihydrolipoylprotein:(6S)-tetrahydrofolate aminomethyltransferase (ammonia-forming) (rxn01652_c0), EC 2.1.2.10
   H2O + 5-10-Methenyltetrahydrofolate <-> H+ + 5-Formyltetrahydrofolate  (cytosol)
   Genes: bin5.fa_assembly.RAST.CDS.314_mRNA and bin5.fa_assembly.RAST.CDS.314

5. 5,6,7,8-Tetrahydrofolate:NADP+ oxidoreductase (rxn00686_c0), EC 1.5.1.3
   NADP + Tetrahydrofolate <-> NADPH + H+ + Dihydrofolate  (cytosol)
   Genes: (bin5.fa_assembly.RAST.CDS.721_mRNA and bin5.fa_assembly.RAST.CDS.721 and bin5.fa_assembly.RAST.CDS.512_mRNA and bin5.fa_assembly.RAST.CDS.512) or (bin5.fa_assembly.RAST.CDS.1188_mRNA and bin5.fa_assembly.RAST.CDS.1189 and bin5.fa_assembly.RAST.CDS.1188 and bin5.fa_assembly.RAST.CDS.1189_mRNA)

6. Dihydrofolate:NADP+ oxidoreductase (rxn01602_c0), EC 1.5.1.3
   NADP + Dihydrofolate <-> NADPH + H+ + Folate  (cytosol)
   Genes: (bin5.fa_assembly.RAST.CDS.721_mRNA and bin5.fa_assembly.RAST.CDS.721 and bin5.fa_assembly.RAST.CDS.512_mRNA and bin5.fa_assembly.RAST.CDS.512) or (bin5.fa_assembly.RAST.CDS.1188_mRNA and bin5.fa_assembly.RAST.CDS.1189 and bin5.fa_assembly.RAST.CDS.1188 and bin5.fa_assembly.RAST.CDS.1189_mRNA)

Genes: bin5.fa_assembly.RAST.CDS.299, bin5.fa_assembly.RAST.CDS.104, bin5.fa_assembly.RAST.CDS.314_mRNA, bin5.fa_assembly.RAST.CDS.314, bin5.fa_assembly.RAST.CDS.721_mRNA, bin5.fa_assembly.RAST.CDS.721, bin5.fa_assembly.RAST.CDS.512_mRNA, bin5.fa_assembly.RAST.CDS.512, bin5.fa_assembly.RAST.CDS.1188_mRNA, bin5.fa_assembly.RAST.CDS.1189, bin5.fa_assembly.RAST.CDS.1188, bin5.fa_assembly.RAST.CDS.1189_mRNA